# Valine, leucine and isoleucine biosynthesis - Staphylococcus aureus subsp. aureus FDAARGOS_5
KEGG pathway sauf00290
Organism: Staphylococcus aureus subsp. aureus FDAARGOS_5 (Prokaryotes > Bacteria > Bacilli > Staphylococcus)
The steps and any description are KEGG's general ones. This genome's genes are matched to them by orthology.
Class: Metabolism > Amino acid metabolism

[Valine/isoleucine biosynthesis, pyruvate => valine / 2-oxobutanoate => isoleucine (module M00019, complete in this genome)]
1. Pyruvate => (S)-2-Acetolactate. (S)-2-Acetolactate + CO2 <=> 2 Pyruvate (R00226, EC 2.2.1.6). Catalysed by acetolactate synthase I/II/III large subunit: ilvB (X998_2029), X998_2194; acetolactate synthase I/III small subunit: X998_2030.
2. (S)-2-Acetolactate <=> 3-Hydroxy-3-methyl-2-oxobutanoic acid (R05071, EC 1.1.1.86). Catalysed by ketol-acid reductoisomerase: X998_2031.
3. 3-Hydroxy-3-methyl-2-oxobutanoic acid <=> (R)-2,3-Dihydroxy-3-methylbutanoate. (R)-2,3-Dihydroxy-3-methylbutanoate + NADP+ <=> 3-Hydroxy-3-methyl-2-oxobutanoic acid + NADPH + H+ (R04440, EC 1.1.1.86). Catalysed by ketol-acid reductoisomerase: X998_2031.
  Alternative to steps 2-3: (S)-2-Acetolactate => (R)-2,3-Dihydroxy-3-methylbutanoate. (R)-2,3-Dihydroxy-3-methylbutanoate + NADP+ <=> (S)-2-Acetolactate + NADPH + H+ (R04439, EC 1.1.1.86). Catalysed by ketol-acid reductoisomerase: X998_2031.
4. (R)-2,3-Dihydroxy-3-methylbutanoate => 3-Methyl-2-oxobutanoic acid. (R)-2,3-Dihydroxy-3-methylbutanoate <=> 3-Methyl-2-oxobutanoic acid + H2O (R04441, EC 4.2.1.9). Catalysed by dihydroxy-acid dehydratase: ilvD (X998_2028).
5. 3-Methyl-2-oxobutanoic acid => L-Valine. L-Valine + 2-Oxoglutarate <=> 3-Methyl-2-oxobutanoic acid + L-Glutamate (R01214, EC 2.6.1.42). Catalysed by branched-chain amino acid aminotransferase: X998_0595.
6. New starting compound: 2-Oxobutanoate => (S)-2-Aceto-2-hydroxybutanoate. Pyruvate + 2-Oxobutanoate <=> (S)-2-Aceto-2-hydroxybutanoate + CO2 (R08648, EC 2.2.1.6). Catalysed by acetolactate synthase I/II/III large subunit: ilvB, X998_2194; acetolactate synthase I/III small subunit: X998_2030.
7. (S)-2-Aceto-2-hydroxybutanoate <=> (R)-3-Hydroxy-3-methyl-2-oxopentanoate (R05069, EC 1.1.1.86). Catalysed by ketol-acid reductoisomerase: X998_2031.
8. (R)-3-Hydroxy-3-methyl-2-oxopentanoate <=> (R)-2,3-Dihydroxy-3-methylpentanoate. (R)-2,3-Dihydroxy-3-methylpentanoate + NADP+ <=> (R)-3-Hydroxy-3-methyl-2-oxopentanoate + NADPH + H+ (R05068, EC 1.1.1.86). Catalysed by ketol-acid reductoisomerase: X998_2031.
9. (R)-2,3-Dihydroxy-3-methylpentanoate => (S)-3-Methyl-2-oxopentanoic acid. (R)-2,3-Dihydroxy-3-methylpentanoate <=> (S)-3-Methyl-2-oxopentanoic acid + H2O (R05070, EC 4.2.1.9). Catalysed by dihydroxy-acid dehydratase: ilvD.
10. (S)-3-Methyl-2-oxopentanoic acid => L-Isoleucine. L-Isoleucine + 2-Oxoglutarate <=> (S)-3-Methyl-2-oxopentanoic acid + L-Glutamate (R02199, EC 2.6.1.42). Catalysed by branched-chain amino acid aminotransferase: X998_0595.

[Leucine biosynthesis, 2-oxoisovalerate => 2-oxoisocaproate (module M00432, complete in this genome)]
1. 3-Methyl-2-oxobutanoic acid + Acetyl-CoA => alpha-Isopropylmalate. alpha-Isopropylmalate + CoA <=> Acetyl-CoA + 3-Methyl-2-oxobutanoic acid + H2O (R01213, EC 2.3.3.13). Catalysed by 2-isopropylmalate synthase: X998_0975, X998_2032.
2. alpha-Isopropylmalate <=> (2R,3S)-3-Isopropylmalate. alpha-Isopropylmalate <=> 2-Isopropylmaleate + H2O (R03968, EC 4.2.1.33). Catalysed by 3-isopropylmalate/(R)-2-methylmalate dehydratase large subunit: leuC (X998_2034); 3-isopropylmalate/(R)-2-methylmalate dehydratase small subunit: leuD (X998_2035). Then: (2R,3S)-3-Isopropylmalate <=> 2-Isopropylmaleate + H2O (R04001, EC 4.2.1.33). Catalysed by 3-isopropylmalate/(R)-2-methylmalate dehydratase large subunit: leuC; 3-isopropylmalate/(R)-2-methylmalate dehydratase small subunit: leuD.
3. (2R,3S)-3-Isopropylmalate => 4-Methyl-2-oxopentanoate. (2R,3S)-3-Isopropylmalate + NAD+ <=> (2S)-2-Isopropyl-3-oxosuccinate + NADH + H+ (R04426, EC 1.1.1.85). Catalysed by 3-isopropylmalate dehydrogenase: leuB (X998_2033). Then: 4-Methyl-2-oxopentanoate + CO2 <=> (2S)-2-Isopropyl-3-oxosuccinate (R01652). Non-enzymatic.

[Isoleucine biosynthesis, pyruvate => 2-oxobutanoate (module M00535, partly present)]
1. Pyruvate => (R)-2-Methylmalate. Reaction R07399. No gene is listed for this step.
2. (R)-2-Methylmalate => 2-Methylmaleate. (R)-2-Methylmalate <=> 2-Methylmaleate + H2O (R03896, EC 4.2.1.35). Catalysed by 3-isopropylmalate/(R)-2-methylmalate dehydratase large subunit: leuC; 3-isopropylmalate/(R)-2-methylmalate dehydratase small subunit: leuD.
3. 2-Methylmaleate => D-erythro-3-Methylmalate. 2-Methylmaleate + H2O <=> D-erythro-3-Methylmalate (R03898, EC 4.2.1.35). Catalysed by 3-isopropylmalate/(R)-2-methylmalate dehydratase large subunit: leuC; 3-isopropylmalate/(R)-2-methylmalate dehydratase small subunit: leuD.
4. D-erythro-3-Methylmalate => 2-Oxobutanoate. 2-Oxobutanoate + CO2 + NADH + H+ <=> D-erythro-3-Methylmalate + NAD+ (R00994, EC 1.1.1.85). Catalysed by 3-isopropylmalate dehydrogenase: leuB.

[Further reactions]
  L-Threonine => 2-Oxobutanoate. L-Threonine <=> 2-Oxobutanoate + Ammonia (R00996, EC 4.3.1.19). Catalysed by threonine dehydratase: X998_1446, X998_2036.
  L-Leucine <=> 4-Methyl-2-oxopentanoate. L-Leucine + 2-Oxoglutarate <=> 4-Methyl-2-oxopentanoate + L-Glutamate (R01090, EC 2.6.1.42). Catalysed by branched-chain amino acid aminotransferase: X998_0595.

[Modules complete in this genome]
  Valine/isoleucine biosynthesis, pyruvate => valine / 2-oxobutanoate => isoleucine (M00019)
  Isoleucine biosynthesis, threonine => 2-oxobutanoate => isoleucine (M00570)
  Leucine biosynthesis, 2-oxoisovalerate => 2-oxoisocaproate (M00432)
